Citric Acid Cycle in Bacteroides sp.
Subsystem of Bacteroides sp. 9_1_42FAA (cgj-tang/MAMBO_MCMC_run), a genome-scale metabolic model of Bacteroides sp.. It holds 13 reactions and 13 genes.
The model file names no subsystems; reactions are grouped by the subsystem or pathway that their identifiers have in BiGG, VMH, KEGG or MetaCyc, so a group may be only a fragment of its pathway.

- Citrate <-> Isocitrate in the cytosol. aconitase (EC 4.2.1.3), encoded by 457395.6.peg.3802.
- cis-Aconitate + H2O <-> Isocitrate in the cytosol. aconitase (half-reaction B, Isocitrate hydro-lyase) (EC 4.2.1.3), encoded by 0000000.0.peg.3802.
- Isocitrate + NADP+ -> 2-Oxoglutarate + CO2 + NADPH in the cytosol. isocitrate dehydrogenase (NADP) (EC 1.1.1.42), encoded by 457395.6.peg.3801.
- Citrate <-> cis-Aconitate + H2O in the cytosol. aconitase (half-reaction A, Citrate hydro-lyase) (EC 4.2.1.3), encoded by 0000000.0.peg.3802.
- Citrate + CoA + H+ <-> Acetyl-CoA + H2O + Oxaloacetate in the cytosol. Oxaloacetate synthase, reversible (EC 2.3.3.1, 2.3.3.3, 4.1.3.7), encoded by 457395.6.peg.3800.
- (S)-malate(2-) + NAD+ <-> H+ + NADH + Oxaloacetate in the cytosol. malate dehydrogenase (EC 1.1.1.37), encoded by 457395.6.peg.2885 or 457395.6.peg.3922.
- ATP + Oxaloacetate <-> ADP + CO2 + Phosphoenolpyruvate in the cytosol. phosphoenolpyruvate carboxykinase (EC 4.1.1.49), encoded by 457395.6.peg.915.
- Fumarate + Menaquinol 8 -> Menaquinone 8 + Succinate in the cytosol. fumarate reductase (EC 1.3.99.1), encoded by 0000000.0.peg.3421 and 0000000.0.peg.3422.
- Menaquinone 8 + Succinate -> Fumarate + Menaquinol 8 in the cytosol. succinate dehydrogenase (irreversible) (menaquinone8), encoded by 457395.6.peg.3421 and 457395.6.peg.3422 and 457395.6.peg.3423.
- 2-Demethylmenaquinol 8 + Fumarate -> 2-Demethylmenaquinone 8 + Succinate in the cytosol. fumarate reductase (EC 1.3.99.1), encoded by 0000000.0.peg.3421 and 0000000.0.peg.3422.
- FAD + Succinate <-> FADH2 + Fumarate in the cytosol. succinate dehydrogenase (EC 1.3.5.2), encoded by 0000000.0.peg.3421 and 0000000.0.peg.3422.
- Fumarate + H2O <-> (S)-malate(2-) in the cytosol. fumarase (EC 4.2.1.2), encoded by 457395.6.peg.3913.
- ATP + CoA + Succinate <-> ADP + phosphate + Succinyl-CoA in the cytosol. succinyl-CoA synthetase (ADP-forming) (EC 6.2.1.5), no gene assigned.

Genes: 457395.6.peg.3802, 0000000.0.peg.3802, 0000000.0.peg.3421, 0000000.0.peg.3422, 457395.6.peg.3913, 457395.6.peg.3801, 457395.6.peg.2885, 457395.6.peg.3922, 457395.6.peg.3800, 457395.6.peg.915, 457395.6.peg.3421, 457395.6.peg.3422, 457395.6.peg.3423